Ubiquinone and other terpenoid-quinone biosynthesis - Paenibacillus sp. S02
KEGG pathway pasz00130
Organism: Paenibacillus sp. S02 (Prokaryotes > Bacteria > Bacilli > Paenibacillus)
The steps and any description are KEGG's general ones. This genome's genes are matched to them by orthology.
Only part of this genome's gene assignments is listed here.
Class: Metabolism > Metabolism of cofactors and vitamins

Ubiquinone (UQ), also called coenzyme Q, and plastoquinone (PQ) are electron carriers in oxidative phosphorylation and photosynthesis, respectively. The quinoid nucleus of ubiquinone is derived from the shikimate pathway; 4-hydroxybenzoate is directly formed from chorismate in bacteria, while it can be formed from either chorismate or tyrosine in yeast. The following biosynthesis of terpenoid moiety involves reactions of prenylation, decarboxylation, and three hydroxylations alternating with three methylations. The order of these reactions are somewhat different between bacteria and yeast. Phylloquinone (vitamin K1), menaquinone (vitamin K2), and tocopherol (vitamin E) are fat-soluble vitamins. Phylloquinone is a compound present in all photosynthetic plants serving as a cofactor for photosystem I-mediated electron transport. Menaquinone is an obligatory component of the electron-transfer pathway in bacteria.

## Menaquinone biosynthesis, futalosine pathway (module M00930, partly present)
1. Chorismate => 3-[(1-Carboxyvinyl)oxy]benzoate. Chorismate <=> 3-[(1-Carboxyvinyl)oxy]benzoate + H2O (R10666, EC 4.2.1.151). Catalysed by chorismate dehydratase: mqnA (KAI36_03098).
2. 3-[(1-Carboxyvinyl)oxy]benzoate => 6-Amino-6-deoxyfutalosine. S-Adenosyl-L-methionine + 3-[(1-Carboxyvinyl)oxy]benzoate + H2O <=> 6-Amino-6-deoxyfutalosine + L-Methionine + HCO3- (R10667, EC 2.5.1.120). Catalysed by aminodeoxyfutalosine synthase: mqnE (KAI36_04339).
3. 6-Amino-6-deoxyfutalosine => Futalosine. Reaction R10695.
4. Futalosine => Dehypoxanthine futalosine. Futalosine + H2O <=> Dehypoxanthine futalosine + Hypoxanthine (R08587, EC 3.2.2.26). Catalysed by futalosine hydrolase: mqnB (KAI36_04323).
5. Dehypoxanthine futalosine => Cyclic dehypoxanthine futalosine. Dehypoxanthine futalosine + S-Adenosyl-L-methionine <=> Cyclic dehypoxanthine futalosine + 5'-Deoxyadenosine + L-Methionine (R08588, EC 1.21.98.1). Catalysed by cyclic dehypoxanthinyl futalosine synthase: mqnC (KAI36_01512).
6. Cyclic dehypoxanthine futalosine => 1,4-Dihydroxy-6-naphthoate. Cyclic dehypoxanthine futalosine <=> 1,4-Dihydroxy-6-naphthoate + Glycerone (R08589, EC 4.1.99.29). Catalysed by 5,8-dihydroxy-2-naphthoate synthase: mqnD (KAI36_04324).

## Further reactions
  4-Hydroxybenzoate + all-trans-Polyprenyl diphosphate => 4-Hydroxy-3-polyprenylbenzoate. all-trans-Polyprenyl diphosphate + 4-Hydroxybenzoate <=> 4-Hydroxy-3-polyprenylbenzoate + Diphosphate (R05000, EC 2.5.1.39). Catalysed by 4-hydroxybenzoate polyprenyltransferase: plqA (KAI36_03100).
  4-Hydroxy-3-polyprenylbenzoate => 2-Polyprenylphenol. 2-Polyprenylphenol + CO2 <=> 4-Hydroxy-3-polyprenylbenzoate (R04985, EC 4.1.1.98). Catalysed by flavin prenyltransferase: bsdB (KAI36_00395), ubiX (KAI36_03099).
  Phylloquinone => Phylloquinol. Phylloquinone + NADH + H+ <=> Phylloquinol + NAD+ (R03816, EC 1.6.5.2). Catalysed by NAD(P)H dehydrogenase (quinone): KAI36_00206, azoR_1 (KAI36_00692), azoR_2 (KAI36_01968), azoR_3 (KAI36_03906); NAD(P)H dehydrogenase (quinone): pnpB (KAI36_04549); NAD(P)H dehydrogenase (quinone): qorB_1 (KAI36_05302), qorB_2 (KAI36_05310), KAI36_05350.
  Menaquinone => Menaquinol. Menaquinone + H+ + NADH <=> Menaquinol + NAD+ (R02964, EC 1.6.5.2). Catalysed by NAD(P)H dehydrogenase (quinone): KAI36_00206, azoR_1, azoR_2, azoR_3; NAD(P)H dehydrogenase (quinone): pnpB; NAD(P)H dehydrogenase (quinone): qorB_1, qorB_2, KAI36_05350.
